D-Glutamine and D-glutamate metabolism in Chlamydia trachomatis L2b/Ams5
Subsystem of Path2Models BMID000000142686, a genome-scale metabolic model of Chlamydia trachomatis L2b/Ams5. It holds 3 reactions and 3 genes.
The model assigns no subsystems; reactions are grouped by the KEGG pathway of their KEGG reaction, so a group may be only a fragment of its pathway. Arrows are two-way because the pipeline did not curate directions.

1. UDP-N-acetylmuramoyl-L-alanine:D-glutamate ligase(ADP-forming), EC 6.3.2.9
   H(+) + ADP + phosphate + UDP-N-acetylmuramoyl-L-alanyl-D-glutamate(4-) <-> UDP-N-acetylmuramoyl-L-alaninate(3-) + ATP + D-glutamate  (intracellular)
   Genes: L2BAMS5_00807 or MetaCyc_GJU4_807_MONOMER

2. glutamate racemase, EC 5.1.1.3
   L-glutamate <-> D-glutamate  (intracellular)

3. UDP-N-acetylmuramate:L-alanine ligase (ADP-forming), EC 6.3.2.8
   H(+) + UDP-N-acetylmuramoyl-L-alaninate(3-) + ADP + phosphate <-> ATP + L-alanine zwitterion + UDP-N-acetyl-alpha-D-muramate  (intracellular)
   Genes: MetaCyc_GJU4_811_MONOMER